One subsystem of ccme_p (ZOROLOLO/Chroococcidiopsis_GEM), a genome-scale metabolic model of an organism or community that the file does not name: 3 reactions and 2 genes.

reaction | equation | compartment | EC | gene rule | PMID
N-acetyl-D-glucosamine 2-epimerase | N-Acetyl-D-glucosamine <=> N-Acetyl-D-mannosamine | cytosol | 5.1.3.8 | NZ_CP083761_1_4386 or NZ_CP083761_1_716 | -
N-acetyl-D-glucosamine 2-epimerase | N-Acetyl-beta-D-glucosamine <=> N-Acetyl-D-mannosamine | cytosol | 5.1.3.8 | NZ_CP083761_1_4386 or NZ_CP083761_1_716 | -
N-Acyl-D-glucosamine 2-epimerase | N-Acyl-D-glucosamine <=> N-Acyl-D-mannosamine | cytosol | 5.1.3.8 | NZ_CP083761_1_4386 or NZ_CP083761_1_716 | -

Genes: NZ_CP083761_1_4386, NZ_CP083761_1_716

Subsystem: N-acetylneuraminate and N-acetylmannosamine degradation II